Terpenoid backbone biosynthesis in Megamonas funiformis
Subsystem of 437897.506 (emmamglass/ProbioticsAndWomensHealth), a genome-scale metabolic model of Megamonas funiformis. It holds 11 reactions and 13 genes.
The model file names no subsystems; reactions are grouped by the subsystem or pathway that their identifiers have in BiGG, VMH, KEGG or MetaCyc, so a group may be only a fragment of its pathway.
The model names genes by KEGG entries, such as mfun:GXM21_12025. These are probably homologs, not this organism's own genes.

reaction | equation | compartment | EC | gene rule | PMID
Cdp-Me Kinase | 4--cytidine5-diphospho-2-C-methyl-D-erythritol + ATP <-> 2-phospho-4--cytidine5-diphospho-2-C-methyl-D-erythritol + ADP + H+ | cytosol | 2.7.1.148 | mfun:GXM21_12025 | -
(E)-4-hydroxy-3-methylbut-2-en-1-yl-diphosphate:oxidized ferredoxin | 2-C-methyl-D-erythritol2-4-cyclodiphosphate + 2 H+ + 2 Reducedferredoxin <-> H2O + 1-Hydroxy-2-methyl-2-butenyl 4-diphosphate + 2 Oxidizedferredoxin | cytosol | 1.17.7.1 | mfun:GXM21_04220 or azz:DEW08_08080 | -
(E)-4-hydroxy-3-methylbut-2-en-1-yl diphosphate reductase | 1-Hydroxy-2-methyl-2-butenyl 4-diphosphate + NADH + H+ -> H2O + DMAPP + NAD | cytosol | 1.17.1.2 | sth:STH1670 or piv:NCTC13079_00754 or mfun:GXM21_09030 | -
(2E,6E)-farnesyl diphosphate synthetase | Isopentenyldiphosphate + DMAPP -> PPi + H+ + Geranyldiphosphate | cytosol | 2.5.1.1 | mfun:GXM21_06495 | -
(2E,6E)-farnesyl diphosphate synthase | Geranyldiphosphate + Isopentenyldiphosphate -> Farnesyldiphosphate + PPi + H+ | cytosol | 2.5.1.10 | mfun:GXM21_06495 | -
Trans,Trans-Farnesyl-Diphosphate:Isopentenyl-Diphosphate Farnesyltranstransferase | Isopentenyldiphosphate + Farnesyldiphosphate -> Geranylgeranyl diphosphate + PPi + H+ | cytosol | 2.5.1.29 | mfun:GXM21_06495 | -
Heppp Synthase | 4 Isopentenyldiphosphate + Farnesyldiphosphate -> all-trans-Heptaprenyl diphosphate + 4 PPi + 4 H+ | cytosol | 2.5.1.30 | sth:STH903 or mfun:GXM21_02985 or mhg:MHY_16340 | -
(E)-4-hydroxy-3-methylbut-2-en-1-yl diphosphate reductase | NADPH + H+ + 1-Hydroxy-2-methyl-2-butenyl 4-diphosphate -> NADP + Isopentenyldiphosphate + H2O | cytosol | 1.17.1.2 | sth:STH1670 or piv:NCTC13079_00754 or mfun:GXM21_09030 | -
Di-Trans,Poly-Cis-Decaprenyl-Diphosphate:Isopentenyl-Diphosphate | trans,trans,cis-Geranylgeranyl diphosphate + 7 Isopentenyldiphosphate -> 7 PPi + 7 H+ + Bactoprenyl diphosphate | cytosol | 2.5.1.31 | mfun:GXM21_04200 | -
2-C-methyl-D-erythritol 2,4-cyclodiphosphate synthase | CMP + 2-C-methyl-D-erythritol2-4-cyclodiphosphate -> 2-phospho-4--cytidine5-diphospho-2-C-methyl-D-erythritol | cytosol | 4.6.1.12 | mfun:GXM21_08705 | -
1-Deoxy-D-xylulose-5-phosphate isomeroreductase | 2-C-methyl-D-erythritol4-phosphate + NADP <-> NADPH + H+ + 1-deoxy-D-xylulose5-phosphate | cytosol | 1.1.1.267 | mfun:GXM21_04210 | -